agita_genomic (mishakula-group/Dechloromonas_agitata_GSM): glutathione-mediated detoxification I
Organism: an organism or community that the file does not name
5 reactions and 3 genes.

- H2O-c0 + L-Cysteine-c0 → H+-c0 + Pyruvate-c0 + NH3-c0 + H2S-c0 in the cytosol. L-Cysteine hydrogen-sulfide-lyase (deaminating; pyruvate-forming) (EC 4.4.1.13, 4.4.1.6, 4.4.1.8), encoded by NZ_KI912532_1_3148521_3149789 or NZ_KI912532_1_89963_88911.
- H2O-c0 + L-Cystine-c0 ⇌ Pyruvate-c0 + NH3-c0 + Thiocysteine-c0 in the cytosol. L-Cystine L-Cysteine-lyase (deaminating) (EC 4.4.1.13, 4.4.1.6, 4.4.1.8), encoded by NZ_KI912532_1_3148521_3149789 or NZ_KI912532_1_89963_88911.
- H2O-c0 + Cystathionine → Pyruvate-c0 + NH3-c0 + Homocysteine-c0 in the cytosol. Cystathionine L-homocysteine-lyase (deaminating) (EC 4.4.1.13, 4.4.1.6, 4.4.1.8), encoded by NZ_KI912532_1_3148515_3149783 or NZ_KI912532_1_89963_88911.
- H2O-c0 + Selenocystathionine-c0 → Pyruvate-c0 + NH3-c0 + Selenohomocysteine-c0 in the cytosol. Selenocystathionine L-homocysteine-lyase (deaminating) (EC 4.4.1.13, 4.4.1.6, 4.4.1.8), encoded by NZ_KI912532_1_3148515_3149783 or NZ_KI912532_1_89963_88911.
- H2O-c0 + L-Cystathionine-c0 → Pyruvate-c0 + NH3-c0 + Homocysteine-c0 in the cytosol. L-cystathionine L-homocysteine-lyase (deaminating; pyruvate-forming) (EC 4.4.1.13, 4.4.1.6, 4.4.1.8), encoded by NZ_KI912532_1_3148515_3149783 or NZ_KI912532_1_89963_88911.